One subsystem of Gut microbiome atlas model msp_1107, a genome-scale metabolic model of [Bacteroides] sp. CAG:1060 (metagenomic species pangenome msp_1107): 12 reactions.
The model file names no subsystems; reactions are grouped by the subsystem or pathway that their identifiers have in BiGG, VMH, KEGG or MetaCyc, so a group may be only a fragment of its pathway.

1. Testosterone:NAD+ oxidoreductase, EC 1.1.1.51, 1.1.1.63, 1.1.1.239
   NADH + H+ + Androstenedione => NAD + Testosterone  (cytosol)

2. 5alpha-pregnane-3,20-dione:NADP+ 5-oxidoreductase, EC 1.3.1.30
   NADPH + H+ + Progesterone => NADP + 5alpha-Pregnane-3,20-dione  (cytosol)

3. Estrone 3-sulfate sulfohydrolase, EC 3.1.6.1
   H2O + Estrone 3-sulfate => Sulfate + H+ + Estrone  (cytosol)

4. Estradiol-17beta:NAD+ 17-oxidoreductase, EC 1.1.1.51, 1.1.1.62
   NADH + H+ + Estrone => NAD + Estradiol  (cytosol)

5. Estradiol-17beta:NADP+ 17-oxidoreductase, EC 1.1.1.51, 1.1.1.62
   NADPH + H+ + Estrone => NADP + Estradiol  (cytosol)

6. rxn03258, EC 2.1.1.6
   S-Adenosyl-L-methionine + 2-Hydroxyestrone => S-Adenosyl-homocysteine + H+ + 2-Methoxyestrone  (cytosol)

7. rxn03260, EC 2.1.1.-
   S-Adenosyl-L-methionine + 2-OH-Estradiol => S-Adenosyl-homocysteine + H+ + 2-Methoxyestradiol-17beta  (cytosol)

8. 5alpha-Dihydrodeoxycorticosterone:NADP+ 5-oxidoreductase, EC 1.3.1.30
   NADPH + H+ + DOC <=> NADP + Allopregnane-21-ol-3,20-dione  (cytosol)

9. Estriol:NAD+ 17-oxidoreductase, EC 1.1.1.62
   NADH + H+ + 16alpha-Hydroxyestrone => NAD + Estriol  (cytosol)

10. Estriol:NADP+ 17-oxidoreductase, EC 1.1.1.62
   NADP + Estriol <=> NADPH + H+ + 16alpha-Hydroxyestrone  (cytosol)

11. 11beta,17beta-dihydroxy-4-androsten-3-one:NAD+ 17-oxidoreductase, EC 1.1.1.62
   NADH + H+ + 4-Androsten-11beta-ol-3,17-dione => NAD + 11beta-Hydroxytestosterone  (cytosol)

12. 11beta,17beta-dihydroxy-4-androsten-3-one:NADP+ 17-oxidoreductase, EC 1.1.1.62
   NADP + 11beta-Hydroxytestosterone <=> NADPH + H+ + 4-Androsten-11beta-ol-3,17-dione  (cytosol)

Subsystem: Steroid hormone biosynthesis